One subsystem of AGORA2 Streptococcus mutans TCI 219, a genome-scale metabolic model of Streptococcus mutans TCI 219, version 2.01: 18 reactions and 3 genes.

- L-alanyl-L-aspartate + Water <=> L-alanine + L-aspartate in the cytosol. Hydrolysis of L-alanyl-L-aspartate (EC 3.4.11.23), encoded by (WP_002262966.1 or KA5_RS0106665) or KA5_RS0107925. MetaNetX MNXR63966.
- L-alanyl-L-glutamine + Water <=> L-alanine + L-glutamine in the cytosol. Hydrolysis of L-alanyl-L-glutamine (EC 3.4.11.23), encoded by (WP_002262966.1 or KA5_RS0106665) or KA5_RS0107925. MetaNetX MNXR63967.
- L-alanyl-L-glutamate + Water <=> L-alanine + L-glutamate in the cytosol. Hydrolysis of L-alanyl-L-glutamate (EC 3.4.11.23), encoded by (WP_002262966.1 or KA5_RS0106665) or KA5_RS0107925. MetaNetX MNXR46338.
- L-alanylglycine + Water <=> L-alanine + Glycine in the cytosol. Hydrolysis of L-alanylglycine (EC 3.4.11.23), encoded by (KA5_RS0106665 or WP_002262966.1) or KA5_RS0107925. MetaNetX MNXR63968.
- L-alanyl-L-histidine + Water <=> L-alanine + L-histidine in the cytosol. Hydrolysis of L-alanyl-L-histidine (EC 3.4.11.23), encoded by (WP_002262966.1 or KA5_RS0106665) or KA5_RS0107925. MetaNetX MNXR63969.
- L-alanyl-L-leucine + Water <=> L-alanine + L-leucine in the cytosol. Hydrolysis of L-alanyl-L-leucine (EC 3.4.11.23), encoded by (WP_002262966.1 or KA5_RS0106665) or KA5_RS0107925. MetaNetX MNXR14387.
- L-alanyl-L-threonine + Water <=> L-alanine + L-threonine in the cytosol. Hydrolysis of L-alanyl-L-threonine (EC 3.4.11.23), encoded by (KA5_RS0106665 or WP_002262966.1) or KA5_RS0107925. MetaNetX MNXR80879.
- Water + L-methionyl-L-alanine <=> L-alanine + L-methionine in the cytosol. Hydrolysis of L-methionyl-L-alanine (EC 3.4.11.23), encoded by (WP_002262966.1 or KA5_RS0106665) or KA5_RS0107925. MetaNetX MNXR80876.
- Glycyl-L-methionine + Water <=> Glycine + L-methionine in the cytosol. Hydrolysis of Glycyl-L-methionine (EC 3.4.11.23), encoded by (KA5_RS0106665 or WP_002262966.1) or KA5_RS0107925. MetaNetX MNXR63965.
- Glycyl-L-asparagine + Water <=> L-asparagine + Glycine in the cytosol. Hydrolysis of Glycyl-L-asparagine (EC 3.4.11.23), encoded by (KA5_RS0106665 or WP_002262966.1) or KA5_RS0107925. MetaNetX MNXR63971.
- Glycyl-L-aspartate + Water <=> L-aspartate + Glycine in the cytosol. Hydrolysis of Glycyl-L-aspartate (EC 3.4.11.23), encoded by (WP_002262966.1 or KA5_RS0106665) or KA5_RS0107925. MetaNetX MNXR63975.
- Glycyl-L-glutamine + Water <=> L-glutamine + Glycine in the cytosol. Hydrolysis of Glycyl-L-glutamine (EC 3.4.11.23), encoded by (KA5_RS0106665 or WP_002262966.1) or KA5_RS0107925. MetaNetX MNXR63972.
- Glycyl-L-glutamate + Water <=> L-glutamate + Glycine in the cytosol. Hydrolysis of Glycyl-L-glutamate (EC 3.4.11.23), encoded by (KA5_RS0106665 or WP_002262966.1) or KA5_RS0107925. MetaNetX MNXR63973.
- Glycylleucine + Water <=> Glycine + L-leucine in the cytosol. Hydrolysis of Glycylleucine (EC 3.4.11.2), encoded by (WP_002262966.1 or KA5_RS0106665) or KA5_RS0107925. MetaNetX MNXR100349.
- Glycylphenylalanine + Water <=> Glycine + L-phenylalanine in the cytosol. Hydrolysis of Glycylphenylalanine (EC 3.4.11.2), encoded by (WP_002262966.1 or KA5_RS0106665) or KA5_RS0107925. MetaNetX MNXR100357.
- Glycylproline + Water <=> Glycine + L-proline in the cytosol. Hydrolysis of Prolylglycine (EC 3.4.13.18), encoded by (KA5_RS0106665 or WP_002262966.1) or KA5_RS0107925. MetaNetX MNXR100360.
- Glycyl-L-tyrosine + Water <=> Glycine + L-tyrosine in the cytosol. Hydrolysis of Glycyl-L-tyrosine (EC 3.4.11.23), encoded by (WP_002262966.1 or KA5_RS0106665) or KA5_RS0107925. MetaNetX MNXR29607.
- Gly-Cys + Water => L-cysteine + Glycine in the cytosol. Gly-Cys aminopeptidase, encoded by (KA5_RS0106665 or WP_002262966.1) or KA5_RS0107925. MetaNetX MNXR29604.

Subsystem: Peptide metabolism